# Degradation of aromatic compounds - Methanothrix harundinacea
KEGG pathway mhi01220
Organism: Methanothrix harundinacea (Prokaryotes > Archaea > Methanobacteriota > Methanothrix)
Genes are placed on KEGG's reference pathway by orthology. The organism may not use every step.
Class: Pathway map

Microorganisms are known to be capable of degrading diverse chemical substances including man-made chemicals in the environment that are mostly aromatic compounds. This diagram illustrates combination patterns of reaction modules for biodegradation of aromatic compounds, consisting of three main types of ring dihydroxylation modules, followed by meta- or ortho-cleavage modules, together with an optional preprocessing module for converting methyl group to carboxyl group on the aromatic ring.

## Reactions
Phenol => 4-Hydroxybenzoate. 4-Hydroxybenzoate <=> Phenol + CO2 (R01238, EC 4.1.1.61). Catalysed by flavin prenyltransferase: Mhar_1408.
